Glutathione metabolism in Escherichia coli DEC6D
Subsystem of AGORA2 Escherichia coli DEC6D, a genome-scale metabolic model of Escherichia coli DEC6D, version 2.01. It holds 11 reactions and 24 genes.

1. Alanyl Aminopeptidase (Cys-Gly), EC 3.4.11.1, 3.4.11.2, 3.4.11.23, 3.4.13.-, 3.4.13.18
   L-cysteinylglycine + H2O -> L-cysteine + Glycine  (cytosol)
   Genes: (BC03_RS20700 or WP_001018194.1) or BC03_RS00515 or BC03_RS09615 or BC03_RS16955 or BC03_RS20145 or BC03_RS17475 or (BC03_RS08970 or WP_000133592.1) or (BC03_RS00215 or BC03_RS17475)
   Rhea 28786; KEGG R00899; MetaNetX MNXR95828

2. Gamma-Glutamylcysteine Synthetase, EC 6.3.2.2
   ATP + L-cysteine + L-glutamate -> ADP + gamma-L-Glutamyl-L-cysteine + H+ + phosphate  (cytosol)
   Genes: WP_001130654.1 or WP_000611804.1 or BC03_RS08200
   Rhea 13288; KEGG R00894; MetaNetX MNXR100074

3. Glutathione Synthetase, EC 6.3.2.3
   ATP + gamma-L-Glutamyl-L-cysteine + Glycine -> ADP + Reduced glutathione + H+ + phosphate  (cytosol)
   Genes: WP_000593273.1 or BC03_RS06945
   Rhea 13560; KEGG R00497; MetaNetX MNXR100450

4. Glutathione: 15-HPETE oxidoreductase
   15(S)-HPETE(1-) + 2 Reduced glutathione <-> Oxidized glutathione + H2O + (15S)-15-Hydroxy-5,8,11-cis-13-trans-eicosatetraenoate  (cytosol)
   Genes: WP_001154168.1 or BC03_RS13195

5. glutathione disulfide reductase, EC 1.8.1.7
   2 Reduced glutathione + NADP+ <-> Oxidized glutathione + H+ + NADPH  (cytosol)
   Genes: WP_000160808.1 or BC03_RS04255
   MetaNetX MNXR2826

6. Glutathione Peroxidase, EC 1.11.1.9
   2 Reduced glutathione + Hydrogen peroxide -> Oxidized glutathione + 2 H2O  (cytosol)
   Genes: (BC03_RS13195 or WP_001154168.1) or (WP_001154168.1 or BC03_RS13195)
   MetaNetX MNXR2828

7. 5-Oxoproline Amidohydrolase (ATP-Hydrolysing) (Ir), EC 3.5.2.9
   5-oxoprolinate + ATP + 2 H2O -> ADP + L-glutamate + H+ + phosphate  (cytosol)
   Genes: WP_000105566.1 or BC03_RS06985
   MetaNetX MNXR33124

8. (5-Glutamyl)-peptide:amino-acid 5-glutamyltransferase, EC 2.3.2.2
   L-3-Cyanoalanine + L-glutamate + H+ <-> gamma-Glutamyl-beta-cyanoalanine + H2O  (cytosol)
   Genes: WP_000595082.1 or BC03_RS04505
   MetaNetX MNXR74185

9. (5-Glutamyl)-peptide:amino-acid 5-glutamyltransferase, EC 2.3.2.2
   L-3-Cyanoalanine + L-glutamate + 2 H+ -> gamma-Glutamyl-3-aminopropiononitrile + CO2 + H2O  (cytosol)
   Genes: WP_000595082.1 or BC03_RS04505
   MetaNetX MNXR79647

10. Gamma-glutamyltransferase, EC 2.3.2.2
   L-cysteinylglycine + L-glutamate -> Reduced glutathione + H2O  (cytosol)
   Genes: WP_000595082.1 or BC03_RS04505
   MetaNetX MNXR31648

11. trypanothione:hydroperoxide oxidoreductase
   N1,N8-Bis(glutathionyl)spermidine + Hydroperoxide <-> H2O + ROH + Trypanothione disulfide  (cytosol)
   Genes: WP_001068682.1